Pathway: Nucleotide metabolism - Salinimicrobium tongyeongense
KEGG pathway sahn01232
Organism: Salinimicrobium tongyeongense (Prokaryotes > Bacteria > Bacteroidota > Salinimicrobium)
The steps and any description are KEGG's general ones. This genome's genes are matched to them by orthology.
Only part of this genome's gene assignments is listed here.
Class: Pathway map

Deoxyribonucleotide biosynthesis, ADP/GDP/CDP/UDP => dATP/dGTP/dCTP/dUTP (module M00053, complete in this genome):
1. ADP => dADP. dADP + Thioredoxin disulfide + H2O <=> Thioredoxin + ADP (R02017, EC 1.17.4.1). Catalysed by ribonucleoside-diphosphate reductase alpha chain: JRG66_03950, JRG66_13400; ribonucleoside-diphosphate reductase beta chain: JRG66_06550, JRG66_13405.
2. dADP <=> dATP. ATP + dADP <=> ADP + dATP (R01137, EC 2.7.4.6). Catalysed by nucleoside-diphosphate kinase: JRG66_12200.
3. New starting compound: GDP => dGDP. dGDP + Thioredoxin disulfide + H2O <=> GDP + Thioredoxin (R02019, EC 1.17.4.1). Catalysed by ribonucleoside-diphosphate reductase alpha chain: JRG66_03950, JRG66_13400; ribonucleoside-diphosphate reductase beta chain: JRG66_06550, JRG66_13405.
4. dGDP <=> dGTP. ATP + dGDP <=> ADP + dGTP (R01857, EC 2.7.4.6). Catalysed by nucleoside-diphosphate kinase: JRG66_12200.
5. New starting compound: CDP => dCDP. dCDP + Thioredoxin disulfide + H2O <=> Thioredoxin + CDP (R02024, EC 1.17.4.1). Catalysed by ribonucleoside-diphosphate reductase alpha chain: JRG66_03950, JRG66_13400; ribonucleoside-diphosphate reductase beta chain: JRG66_06550, JRG66_13405.
6. dCDP <=> dCTP. ATP + dCDP <=> ADP + dCTP (R02326, EC 2.7.4.6). Catalysed by nucleoside-diphosphate kinase: JRG66_12200.
7. New starting compound: UDP <=> dUDP. dUDP + Thioredoxin disulfide + H2O <=> Thioredoxin + UDP (R02018, EC 1.17.4.1). Catalysed by ribonucleoside-diphosphate reductase alpha chain: JRG66_03950, JRG66_13400; ribonucleoside-diphosphate reductase beta chain: JRG66_06550, JRG66_13405.
8. dUDP <=> dUTP. ATP + dUDP <=> ADP + dUTP (R02331, EC 2.7.4.6). Catalysed by nucleoside-diphosphate kinase: JRG66_12200.

Guanine ribonucleotide biosynthesis, IMP => GDP,GTP (module M00050, complete in this genome):
1. IMP => Xanthosine 5'-phosphate. IMP + NAD+ + H2O <=> Xanthosine 5'-phosphate + NADH + H+ (R01130, EC 1.1.1.205). Catalysed by IMP dehydrogenase: guaB (JRG66_03665).
2. Xanthosine 5'-phosphate => GMP. ATP + Xanthosine 5'-phosphate + Ammonia <=> AMP + Diphosphate + GMP (R01230, EC 6.3.5.2). Catalysed by GMP synthase (glutamine-hydrolysing): guaA (JRG66_12570). Alternatively: ATP + Xanthosine 5'-phosphate + L-Glutamine + H2O <=> AMP + Diphosphate + GMP + L-Glutamate (R01231, EC 6.3.5.2). Catalysed by GMP synthase (glutamine-hydrolysing): guaA.
3. GMP <=> GDP. ATP + GMP <=> ADP + GDP (R00332, EC 2.7.4.8). Catalysed by guanylate kinase: gmk (JRG66_08215).
4. GDP <=> GTP. ATP + GDP <=> ADP + GTP (R00330, EC 2.7.4.6). Catalysed by nucleoside-diphosphate kinase: JRG66_12200.

Pyrimidine ribonucleotide biosynthesis, UMP => UDP/UTP,CDP/CTP (module M00052, complete in this genome):
1. UMP <=> UDP. ATP + UMP <=> ADP + UDP (R00158, EC 2.7.4.22). Catalysed by uridylate kinase: JRG66_08695.
2. UDP <=> UTP. ATP + UDP <=> ADP + UTP (R00156, EC 2.7.4.6). Catalysed by nucleoside-diphosphate kinase: JRG66_12200.
3. UTP => CTP. ATP + UTP + Ammonia <=> ADP + Orthophosphate + CTP (R00571, EC 6.3.4.2). Catalysed by CTP synthase: JRG66_12620. Alternatively: ATP + UTP + L-Glutamine + H2O <=> ADP + Orthophosphate + CTP + L-Glutamate (R00573, EC 6.3.4.2). Catalysed by CTP synthase: JRG66_12620.
4. CTP <=> CDP. ATP + CDP <=> ADP + CTP (R00570, EC 2.7.4.6). Catalysed by nucleoside-diphosphate kinase: JRG66_12200.

Adenine ribonucleotide biosynthesis, IMP => ADP,ATP (module M00049, complete in this genome):
1. IMP => N6-(1,2-Dicarboxyethyl)-AMP. GTP + IMP + L-Aspartate <=> GDP + Orthophosphate + N6-(1,2-Dicarboxyethyl)-AMP (R01135, EC 6.3.4.4). Catalysed by adenylosuccinate synthase: JRG66_13045.
2. N6-(1,2-Dicarboxyethyl)-AMP => AMP. N6-(1,2-Dicarboxyethyl)-AMP <=> Fumarate + AMP (R01083, EC 4.3.2.2). Catalysed by adenylosuccinate lyase: purB (JRG66_11285).
3. AMP <=> ADP. ATP + AMP <=> 2 ADP (R00127, EC 2.7.4.3). Catalysed by adenylate kinase: JRG66_09905.
4. ADP <=> ATP. ATP + NDP <=> ADP + Nucleoside triphosphate (R00331, EC 2.7.4.6). Catalysed by nucleoside-diphosphate kinase: JRG66_12200.

Pyrimidine deoxyribonucleotide biosynthesis, UDP => dTTP (module M00938, partly present):
1. UDP <=> dUDP. Reaction R02018 (JRG66_03950, JRG66_13400, JRG66_06550, JRG66_13405), as in step 7 of module M00053.
2. dUDP <=> dUTP. Reaction R02331 (JRG66_12200), as in step 8 of module M00053.
3. dUTP => dUMP. dUTP + H2O <=> dUMP + Diphosphate (R02100, EC 3.6.1.23). Catalysed by dUTP diphosphatase: dut (JRG66_07030).
4. dUMP => dTMP. dUMP + 5,10-Methylenetetrahydrofolate <=> Dihydrofolate + dTMP (R02101, EC 2.1.1.45). Catalysed by thymidylate synthase: JRG66_04760.
5. dTMP => dTDP. Reaction R02094.
6. dTDP <=> dTTP. ATP + dTDP <=> ADP + dTTP (R02093, EC 2.7.4.6). Catalysed by nucleoside-diphosphate kinase: JRG66_12200.

Guanine ribonucleotide degradation, GMP => Urate (module M00959, partly present):
1. GMP => Guanosine. GMP + H2O <=> Guanosine + Orthophosphate (R01227, EC 3.1.3.5). Catalysed by 5'-nucleotidase: JRG66_15430; 5'-nucleotidase: JRG66_08790; 5'/3'-nucleotidase: surE (JRG66_00355), surE (JRG66_09515).
2. Guanosine <=> Guanine. Guanosine + Orthophosphate <=> Guanine + alpha-D-Ribose 1-phosphate (R02147, EC 2.4.2.1). Catalysed by purine-nucleoside phosphorylase: JRG66_09315; purine-nucleoside phosphorylase: deoD (JRG66_00690).
3. Guanine => Xanthine. Reaction R01676.
4. Xanthine => Urate. Reaction R02103 or R02107.

Further reactions:
- IMP => Inosine. IMP + H2O <=> Inosine + Orthophosphate (R01126, EC 3.1.3.5). Catalysed by 5'-nucleotidase: JRG66_15430; 5'-nucleotidase: JRG66_08790; 5'/3'-nucleotidase: surE.
- AMP => Adenosine. AMP + H2O <=> Adenosine + Orthophosphate (R00183, EC 3.1.3.5). Catalysed by 5'-nucleotidase: JRG66_15430; 5'-nucleotidase: JRG66_08790; 5'/3'-nucleotidase: surE.
- Inosine <=> Hypoxanthine. Inosine + Orthophosphate <=> Hypoxanthine + alpha-D-Ribose 1-phosphate (R01863, EC 2.4.2.1). Catalysed by purine-nucleoside phosphorylase: JRG66_09315; purine-nucleoside phosphorylase: deoD.
- Adenine <=> AMP. AMP + Diphosphate <=> Adenine + 5-Phospho-alpha-D-ribose 1-diphosphate (R00190, EC 2.4.2.7). Catalysed by adenine phosphoribosyltransferase: JRG66_11490.
- dGTP => Deoxyguanosine. dGTP + H2O <=> Deoxyguanosine + Triphosphate (R01856, EC 3.1.5.1). Catalysed by dGTPase: JRG66_06555.
- dGMP => Deoxyguanosine. dGMP + H2O <=> Deoxyguanosine + Orthophosphate (R01968, EC 3.1.3.5). Catalysed by 5'-nucleotidase: JRG66_15430; 5'-nucleotidase: JRG66_08790; 5'/3'-nucleotidase: surE.
- Deoxyguanosine <=> Guanine. Deoxyguanosine + Orthophosphate <=> Guanine + 2-Deoxy-D-ribose 1-phosphate (R01969, EC 2.4.2.1). Catalysed by purine-nucleoside phosphorylase: JRG66_09315; purine-nucleoside phosphorylase: deoD.
- dGMP <=> dGDP. ATP + dGMP <=> ADP + dGDP (R02090, EC 2.7.4.8). Catalysed by guanylate kinase: gmk.
- Uracil => UMP. UMP + Diphosphate <=> Uracil + 5-Phospho-alpha-D-ribose 1-diphosphate (R00966, EC 2.4.2.9). Catalysed by uracil phosphoribosyltransferase: upp (JRG66_14605); pyrimidine operon attenuation protein / uracil phosphoribosyltransferase: pyrR (JRG66_02165), JRG66_03605.
- UMP => Uridine. UMP + H2O <=> Uridine + Orthophosphate (R00963, EC 3.1.3.5). Catalysed by 5'-nucleotidase: JRG66_15430; 5'-nucleotidase: JRG66_08790; 5'/3'-nucleotidase: surE.
- Uridine => UMP. ATP + Uridine <=> ADP + UMP (R00964, EC 2.7.1.48). Catalysed by uridine kinase: udk (JRG66_01605).
- Uridine => UMP. GTP + Uridine <=> GDP + UMP (R00968, EC 2.7.1.48). Catalysed by uridine kinase: udk.
- Uridine <=> Uracil. Uridine + Orthophosphate <=> Uracil + alpha-D-Ribose 1-phosphate (R01876, EC 2.4.2.3). Catalysed by uridine phosphorylase: JRG66_14745.
- CMP => Cytidine. CMP + H2O <=> Cytidine + Orthophosphate (R00511, EC 3.1.3.5). Catalysed by 5'-nucleotidase: JRG66_15430; 5'-nucleotidase: JRG66_08790; 5'/3'-nucleotidase: surE.
- Cytidine => CMP. ATP + Cytidine <=> ADP + CMP (R00513, EC 2.7.1.48). Catalysed by uridine kinase: udk.
- CMP <=> CDP. ATP + CMP <=> ADP + CDP (R00512, EC 2.7.4.25). Catalysed by CMP/dCMP kinase: JRG66_02290.
- Cytidine => CMP. GTP + Cytidine <=> GDP + CMP (R00517, EC 2.7.1.48). Catalysed by uridine kinase: udk.
- Cytidine => Uridine. Cytidine + H2O <=> Uridine + Ammonia (R01878, EC 3.5.4.5). Catalysed by cytidine deaminase: cdd (JRG66_09800).
- dCMP => dUMP. dCMP + H2O <=> dUMP + Ammonia (R01663, EC 3.5.4.12). Catalysed by dCMP deaminase: JRG66_06510.
- dUMP => Deoxyuridine. dUMP + H2O <=> Deoxyuridine + Orthophosphate (R02102, EC 3.1.3.5). Catalysed by 5'-nucleotidase: JRG66_15430; 5'-nucleotidase: JRG66_08790; 5'/3'-nucleotidase: surE.
- Deoxyuridine => dUMP. ATP + Deoxyuridine <=> ADP + dUMP (R02099, EC 2.7.1.21). Catalysed by thymidine kinase: JRG66_07800.
- dCMP => Deoxycytidine. dCMP + H2O <=> Deoxycytidine + Orthophosphate (R01664, EC 3.1.3.5). Catalysed by 5'-nucleotidase: JRG66_15430; 5'-nucleotidase: JRG66_08790; 5'/3'-nucleotidase: surE.
- Deoxycytidine => dCMP. ATP + Deoxycytidine <=> ADP + dCMP (R01666, EC 2.7.1.74). Catalysed by deoxyadenosine/deoxycytidine kinase: JRG66_04710.
- dCMP <=> dCDP. ATP + dCMP <=> ADP + dCDP (R01665, EC 2.7.4.25). Catalysed by CMP/dCMP kinase: JRG66_02290.
- Deoxycytidine => Deoxyuridine. Deoxycytidine + H2O <=> Deoxyuridine + Ammonia (R02485, EC 3.5.4.5). Catalysed by cytidine deaminase: cdd.
- dTMP => Thymidine. dTMP + H2O <=> Thymidine + Orthophosphate (R01569, EC 3.1.3.5). Catalysed by 5'-nucleotidase: JRG66_15430; 5'-nucleotidase: JRG66_08790; 5'/3'-nucleotidase: surE.
- Thymidine => dTMP. ATP + Thymidine <=> ADP + dTMP (R01567, EC 2.7.1.21). Catalysed by thymidine kinase: JRG66_07800.
- Thymidine <=> Thymine. Thymidine + Orthophosphate <=> Thymine + 2-Deoxy-D-ribose 1-phosphate (R01570, EC 2.4.2.4). Catalysed by thymidine phosphorylase: JRG66_02605.
- dTTP => dTMP. dTTP + H2O <=> dTMP + Diphosphate (R11323, EC 3.6.1.-). Catalysed by nucleoside triphosphate pyrophosphatase: maf (JRG66_02025).
- Adenosine <=> Adenine. Adenosine + Orthophosphate <=> Adenine + alpha-D-Ribose 1-phosphate (R01561, EC 2.4.2.1). Catalysed by purine-nucleoside phosphorylase: JRG66_09315; purine-nucleoside phosphorylase: deoD.
- Xanthosine 5'-phosphate => Xanthosine. Xanthosine 5'-phosphate + H2O <=> Xanthosine + Orthophosphate (R02719, EC 3.1.3.5). Catalysed by 5'-nucleotidase: JRG66_15430; 5'-nucleotidase: JRG66_08790; 5'/3'-nucleotidase: surE.
- Xanthosine <=> Xanthine. Xanthosine + Orthophosphate <=> Xanthine + alpha-D-Ribose 1-phosphate (R02297, EC 2.4.2.1). Catalysed by purine-nucleoside phosphorylase: JRG66_09315; purine-nucleoside phosphorylase: deoD.
- UTP => UMP. UTP + H2O <=> UMP + Diphosphate (R00662, EC 3.6.1.-). Catalysed by nucleoside triphosphate pyrophosphatase: maf.
- CTP => CMP. CTP + H2O <=> CMP + Diphosphate (R00515, EC 3.6.1.-). Catalysed by nucleoside triphosphate pyrophosphatase: maf.
- XTP => Xanthosine 5'-phosphate. XTP + H2O <=> Xanthosine 5'-phosphate + Diphosphate (R02720, EC 3.6.1.66). Catalysed by XTP/dITP diphosphohydrolase: JRG66_11315.
- dIDP <=> dITP. ATP + dIDP <=> ADP + dITP (R03530, EC 2.7.4.6). Catalysed by nucleoside-diphosphate kinase: JRG66_12200.
- dITP => 2'-Deoxyinosine 5'-phosphate. dITP + H2O <=> 2'-Deoxyinosine 5'-phosphate + Diphosphate (R03531, EC 3.6.1.66). Catalysed by XTP/dITP diphosphohydrolase: JRG66_11315.
- 2'-Deoxyinosine 5'-phosphate => Deoxyinosine. 2'-Deoxyinosine 5'-phosphate + H2O <=> Deoxyinosine + Orthophosphate (R12958, EC 3.1.3.5). Catalysed by 5'-nucleotidase: JRG66_15430; 5'-nucleotidase: JRG66_08790; 5'/3'-nucleotidase: surE.
- Deoxyinosine <=> Hypoxanthine. Deoxyinosine + Orthophosphate <=> Hypoxanthine + 2-Deoxy-D-ribose 1-phosphate (R02748, EC 2.4.2.1). Catalysed by purine-nucleoside phosphorylase: JRG66_09315; purine-nucleoside phosphorylase: deoD.
- IDP <=> ITP. ATP + IDP <=> ADP + ITP (R00722, EC 2.7.4.6). Catalysed by nucleoside-diphosphate kinase: JRG66_12200.
- dAMP <=> dADP. ATP + dAMP <=> ADP + dADP (R01547, EC 2.7.4.3). Catalysed by adenylate kinase: JRG66_09905.
- dAMP => Deoxyadenosine. dAMP + H2O <=> Deoxyadenosine + Orthophosphate (R02088, EC 3.1.3.5). Catalysed by 5'-nucleotidase: JRG66_15430; 5'-nucleotidase: JRG66_08790; 5'/3'-nucleotidase: surE.
- Deoxyadenosine => dAMP. ATP + Deoxyadenosine <=> ADP + dAMP (R02089, EC 2.7.1.76). Catalysed by deoxyadenosine/deoxycytidine kinase: JRG66_04710.
- Deoxyadenosine <=> Adenine. Deoxyadenosine + Orthophosphate <=> Adenine + 2-Deoxy-D-ribose 1-phosphate (R02557, EC 2.4.2.1). Catalysed by purine-nucleoside phosphorylase: JRG66_09315; purine-nucleoside phosphorylase: deoD.

Modules complete in this genome:
- Adenine ribonucleotide biosynthesis, IMP => ADP,ATP (M00049)
- Guanine ribonucleotide biosynthesis, IMP => GDP,GTP (M00050)
- Pyrimidine ribonucleotide biosynthesis, UMP => UDP/UTP,CDP/CTP (M00052)
- Deoxyribonucleotide biosynthesis, ADP/GDP/CDP/UDP => dATP/dGTP/dCTP/dUTP (M00053)
